Amino sugar and nucleotide sugar metabolism in Acaryochloris marina (strain MBIC 11017)
Subsystem of Path2Models BMID000000140669, a genome-scale metabolic model of Acaryochloris marina (strain MBIC 11017). It holds 35 reactions and 63 genes.
The model assigns no subsystems; reactions are grouped by the KEGG pathway of their KEGG reaction, so a group may be only a fragment of its pathway. Arrows are two-way because the pipeline did not curate directions.

1. GDP-L-fucose:NADP+ 4-oxidoreductase (3,5-epimerizing), EC 1.1.1.271
   H(+) + GDP-4-dehydro-6-deoxy-alpha-D-mannose(2-) + NADPH <=> GDP-beta-L-fucose(2-) + NADP(+)  (intracellular)
   Genes: AM1_3968
   KEGG R05692

2. UDP-N-acetylmuramate:NADP+ oxidoreductase, EC 1.1.1.158
   H(+) + UDP-N-acetyl-3-O-(1-carboxylatovinyl)-alpha-D-glucosamine + NADPH <=> NADP(+) + UDP-N-acetyl-alpha-D-muramate  (intracellular)
   Genes: AM1_1799 or MetaCyc_GCZJ_1790_MONOMER
   KEGG R03192

3. UDP-N-acetylmuramate:NADP+ oxidoreductase, EC 1.1.1.158
   H(+) + NADH(2-) + UDP-N-acetyl-3-O-(1-carboxylatovinyl)-alpha-D-glucosamine <=> UDP-N-acetyl-alpha-D-muramate + NAD(+)  (intracellular)
   Genes: AM1_1799
   KEGG R03191

4. UDP-glucose:NAD+ 6-oxidoreductase, EC 1.1.1.22
   H2O + UDP-D-glucose(2-) + 2 NAD(+) <=> 3 H(+) + 2 NADH(2-) + UDP-alpha-D-glucuronate(3-)  (intracellular)
   Genes: AM1_2366 or MetaCyc_GCZJ_2355_MONOMER
   KEGG R00286

5. UDP-glucuronate 4-epimerase, EC 5.1.3.6
   UDP-alpha-D-galacturonate <=> UDP-alpha-D-glucuronate(3-)  (intracellular)
   Genes: AM1_0393
   KEGG R01385

6. GDP-mannose 4,6-hydro-lyase (GDP-4-dehydro-6-deoxy-D-mannose-forming), EC 4.2.1.47
   H2O + GDP-4-dehydro-6-deoxy-alpha-D-mannose(2-) <=> GDP-alpha-D-mannose  (intracellular)
   Genes: AM1_5749 or MetaCyc_GCZJ_5736_MONOMER
   KEGG R00888

7. GTP:alpha-D-mannose-1-phosphate guanylyltransferase, EC 2.7.7.13
   H(+) + GTP + alpha-D-mannose 1-phosphate(2-) <=> diphosphate(3-) + GDP-alpha-D-mannose  (intracellular)
   Genes: AM1_2170 or AM1_2527 or AM1_3169 or MetaCyc_GCZJ_2516_MONOMER
   KEGG R00885

8. GDP:D-mannose-1-phosphate guanylyltransferase, EC 2.7.7.22
   H(+) + GDP-alpha-D-mannose + phosphate <=> H(+) + GDP(2-) + alpha-D-mannose 1-phosphate(2-)  (intracellular)
   Genes: AM1_2170 or AM1_2527 or AM1_3169 or MetaCyc_GCZJ_2516_MONOMER
   KEGG R00883

9. D-mannose 6-phosphate 1,6-phosphomutase, EC 5.4.2.8
   alpha-D-mannose 1-phosphate(2-) <=> D-mannopyranose 6-phosphate(2-)  (intracellular)
   Genes: AM1_2170 or MetaCyc_GCZJ_83_MONOMER or MetaCyc_GCZJ_2160_MONOMER or MetaCyc_GCZJ_4550_MONOMER
   KEGG R01818

10. D-mannose-6-phosphate aldose-ketose-isomerase, EC 5.3.1.8
   beta-D-fructofuranose 6-phosphate(2-) <=> D-mannopyranose 6-phosphate(2-)  (intracellular)
   Genes: AM1_5743 or MetaCyc_GCZJ_1403_MONOMER or MetaCyc_GCZJ_5730_MONOMER
   KEGG R00772, R01819

11. CTP:alpha-D-glucose-1-phosphate cytidylyltransferase, EC 2.7.7.33
   H(+) + diphosphate(3-) + CDP-D-glucose(2-) <=> H(+) + CTP(3-) + alpha-D-glucose 1-phosphate(2-)  (intracellular)
   Genes: AM1_2188 or MetaCyc_GCZJ_2178_MONOMER
   KEGG R00956

12. alpha-D-Glucose 1-phosphate 1,6-phosphomutase, EC 5.4.2.10, 5.4.2.2, 5.4.2.5, 5.4.2.6, 5.4.2.8
   alpha-D-glucose 6-phosphate(2-) <=> alpha-D-glucose 1-phosphate(2-)  (intracellular)
   Genes: AM1_5123 or MetaCyc_GCZJ_83_MONOMER or MetaCyc_GCZJ_2160_MONOMER or MetaCyc_GCZJ_4550_MONOMER or MetaCyc_GCZJ_5110_MONOMER
   KEGG R00959

13. ATP:alpha-D-glucose-1-phosphate adenylyltransferase, EC 2.7.7.27
   H(+) + ATP + alpha-D-glucose 1-phosphate(2-) <=> diphosphate(3-) + ADP-D-glucose  (intracellular)
   Genes: AM1_1929 or AM1_2282 or MetaCyc_GCZJ_1921_MONOMER or MetaCyc_GCZJ_2271_MONOMER
   KEGG R00948

14. UTP:N-acetyl-alpha-D-glucosamine-1-phosphate uridylyltransferase, EC 2.7.7.23
   H(+) + diphosphate(3-) + UDP-N-acetyl-alpha-D-glucosamine(2-) <=> H(+) + UTP (3-) + N-acetyl-alpha-D-glucosamine 1-phosphate(2-)  (intracellular)
   Genes: AM1_4868 or MetaCyc_GCZJ_4855_MONOMER
   KEGG R00416

15. Acetyl-CoA:D-glucosamine-1-phosphate N-acetyltransferase, EC 2.3.1.157
   H(+) + CoA + N-acetyl-alpha-D-glucosamine 1-phosphate(2-) <=> acetyl-CoA(4-) + alpha-D-glucosamine 1-phosphate(1-)  (intracellular)
   Genes: AM1_4868 or MetaCyc_GCZJ_4855_MONOMER
   KEGG R05332

16. acetyl-CoA:D-glucosamine-6-phosphate N-acetyltransferase, EC 2.3.1.4
   H(+) + CoA + N-acetyl-D-glucosamine 6-phosphate <=> acetyl-CoA(4-) + 2-ammonio-2-deoxy-D-glucopyranose 6-phosphate(1-)  (intracellular)
   Genes: AM1_0855
   KEGG R02058

17. L-glutamine:D-fructose-6-phosphate isomerase (deaminating), EC 2.6.1.16
   L-glutamine zwitterion + beta-D-fructofuranose 6-phosphate(2-) <=> 2-ammonio-2-deoxy-D-glucopyranose 6-phosphate(1-) + L-glutamate  (intracellular)
   Genes: AM1_2375 or AM1_4569 or AM1_3731 or MetaCyc_GCZJ_2364_MONOMER or MetaCyc_GCZJ_4556_MONOMER
   KEGG R00768

18. N-Acetyl-D-glucosamine-6-phosphate amidohydrolase, EC 3.5.1.25
   H2O + N-acetyl-D-glucosamine 6-phosphate <=> acetate + 2-ammonio-2-deoxy-D-glucopyranose 6-phosphate(1-)  (intracellular)
   Genes: AM1_0855 or MetaCyc_GCZJ_847_MONOMER
   KEGG R02059

19. D-Glucosamine 1-phosphate 1,6-phosphomutase, EC 5.4.2.10, 5.4.2.2
   alpha-D-glucosamine 1-phosphate(1-) <=> 2-ammonio-2-deoxy-D-glucopyranose 6-phosphate(1-)  (intracellular)
   Genes: AM1_3435 or MetaCyc_GCZJ_3425_MONOMER
   KEGG R02060

20. D-glucosamine-6-phosphate aminohydrolase (ketol isomerizing), EC 3.5.99.6
   H2O + 2-ammonio-2-deoxy-D-glucopyranose 6-phosphate(1-) <=> NH4(+) + beta-D-fructofuranose 6-phosphate(2-)  (intracellular)
   Genes: AM1_3731 or AM1_2375 or AM1_4569 or MetaCyc_GCZJ_2628_MONOMER
   KEGG R00765

21. alpha-D-Glucose 6-phosphate ketol-isomerase, EC 5.3.1.9
   beta-D-fructofuranose 6-phosphate(2-) <=> alpha-D-glucose 6-phosphate(2-)  (intracellular)
   Genes: AM1_4272 or AM1_6318 or MetaCyc_GCZJ_4259_MONOMER
   KEGG R02740

22. ATP:alpha-D-glucose 6-phosphotransferase, EC 2.7.1.1, 2.7.1.2
   H(+) + alpha-D-glucose 6-phosphate(2-) + ADP <=> ATP + alpha-D-glucose  (intracellular)
   Genes: AM1_0140 or AM1_2913 or AM1_3815
   KEGG R01786

23. Polyphosphate:D-glucose 6-phosphotransferase, EC 2.7.1.63
   an oligophosphate + alpha-D-glucose <=> an oligophosphate + alpha-D-glucose 6-phosphate(2-)  (intracellular)
   Genes: AM1_3815 or AM1_0140 or AM1_2913
   KEGG R02189

24. ATP:D-fructose 6-phosphotransferase, EC 2.7.1.1, 2.7.1.4
   H(+) + ADP + beta-D-fructofuranose 6-phosphate(2-) <=> beta-D-fructofuranose + ATP  (intracellular)
   Genes: AM1_3943 or MetaCyc_GCZJ_3930_MONOMER
   KEGG R00760, R00867

25. UTP:alpha-D-glucose-1-phosphate uridylyltransferase, EC 2.7.7.9
   H(+) + diphosphate(3-) + UDP-D-glucose(2-) <=> H(+) + UTP (3-) + alpha-D-glucose 1-phosphate(2-)  (intracellular)
   Genes: MetaCyc_GCZJ_2160_MONOMER
   KEGG R00289

26. UDP-glucose:alpha-D-galactose-1-phosphate uridylyltransferase, EC 2.7.7.12
   alpha-D-galactose 1-phosphate(2-) + UDP-D-glucose(2-) <=> alpha-D-glucose 1-phosphate(2-) + UDP-alpha-D-galactose  (intracellular)
   KEGG R00955

27. UDP-glucose 4-epimerase, EC 5.1.3.2
   UDP-D-glucose(2-) <=> UDP-alpha-D-galactose  (intracellular)
   Genes: AM1_2191 or AM1_3609 or AM1_5577 or AM1_5762 or MetaCyc_GCZJ_2049_MONOMER or MetaCyc_GCZJ_5563_MONOMER
   KEGG R00291

28. UDP-N-acetyl-D-glucosamine 2-epimerase, EC 3.2.1.-, 3.2.1.183, 5.1.3.14
   H2O + UDP-N-acetyl-alpha-D-glucosamine(2-) <=> H(+) + UDP + N-acetyl-alpha-D-mannosamine  (intracellular)
   Genes: AM1_3118 or MetaCyc_GCZJ_3107_MONOMER
   KEGG R00414

29. D-Mannitol:NAD+ 2-oxidoreductase, EC 5.-.-.-, 5.1.3.8
   N-acetyl-alpha-D-mannosamine <=> N-acetyl-D-glucosamine  (intracellular)
   Genes: AM1_3842
   KEGG R01207

30. UDP-6-sulfo-6-deoxyglucose sulfohydrolase, EC 3.13.1.1
   H2O + UDP-alpha-D-6-sulfoquinovose <=> UDP-D-glucose(2-) + HSO(3)(-)  (intracellular)
   Genes: AM1_2812 or MetaCyc_GCZJ_2801_MONOMER
   KEGG R05775

31. UDP-N-acetyl-D-glucosamine 2-epimerase, EC 5.1.3.14
   UDP-N-acetyl-alpha-D-glucosamine(2-) <=> UDP-N-acetyl-alpha-D-mannosamine  (intracellular)
   Genes: AM1_3118 or MetaCyc_GCZJ_3107_MONOMER
   KEGG R00420

32. Phosphoenolpyruvate:UDP-N-acetyl-D-glucosamine 1-carboxyvinyl-transferase, EC 2.5.1.7
   UDP-N-acetyl-alpha-D-glucosamine(2-) + phosphoenolpyruvate <=> UDP-N-acetyl-3-O-(1-carboxylatovinyl)-alpha-D-glucosamine + phosphate  (intracellular)
   Genes: AM1_0943 or MetaCyc_GCZJ_934_MONOMER
   KEGG R00660

33. N-acetylmuramate 6-phosphate hydro-lyase (N-acetyl-D-glucosamine 6-phosphate forming), EC 4.2.1.126
   (R)-lactate + N-acetyl-D-glucosamine 6-phosphate <=> N-acetyl-beta-muramate 6-phosphate + H2O  (intracellular)
   Genes: AM1_2017 or MetaCyc_GCZJ_2007_MONOMER
   KEGG R08555

34. CDP-3,6-dideoxy-D-glucose 2-epimerase, EC 5.1.3.10
   CDP-3,6-dideoxy-D-mannose(2-) <=> CDP-3,6-dideoxy-D-glucose(2-)  (intracellular)
   Genes: AM1_G0129
   KEGG R04266

35. CDPglucose 4,6-hydro-lyase, EC 4.2.1.45
   CDP-4-dehydro-6-deoxy-D-glucose(2-) + H2O <=> CDP-D-glucose(2-)  (intracellular)
   Genes: AM1_2189
   KEGG R02426